# Nucleotide metabolism - Treponema putidum
KEGG pathway tpk01232
Organism: Treponema putidum (Prokaryotes > Bacteria > Spirochaetota > Treponema)
Derived from the reference map by orthology, which does not show that the pathway is active here.
Class: Pathway map

Deoxyribonucleotide biosynthesis, ADP/GDP/CDP/UDP => dATP/dGTP/dCTP/dUTP (module M00053, partly present)
(1) ADP => dADP. dADP + Thioredoxin disulfide + H2O <=> Thioredoxin + ADP (R02017, EC 1.17.4.1). Catalysed by ribonucleoside-diphosphate reductase alpha chain: JO40_04135; ribonucleoside-diphosphate reductase beta chain: JO40_04240.
(2) dADP <=> dATP. Reaction R01137. No gene is listed for this step.
(3) New starting compound: GDP => dGDP. dGDP + Thioredoxin disulfide + H2O <=> GDP + Thioredoxin (R02019, EC 1.17.4.1). Catalysed by ribonucleoside-diphosphate reductase alpha chain: JO40_04135; ribonucleoside-diphosphate reductase beta chain: JO40_04240.
(4) dGDP <=> dGTP. Reaction R01857. No gene is listed for this step.
(5) New starting compound: CDP => dCDP. dCDP + Thioredoxin disulfide + H2O <=> Thioredoxin + CDP (R02024, EC 1.17.4.1). Catalysed by ribonucleoside-diphosphate reductase alpha chain: JO40_04135; ribonucleoside-diphosphate reductase beta chain: JO40_04240.
(6) dCDP <=> dCTP. Reaction R02326. No gene is listed for this step.
(7) New starting compound: UDP <=> dUDP. dUDP + Thioredoxin disulfide + H2O <=> Thioredoxin + UDP (R02018, EC 1.17.4.1). Catalysed by ribonucleoside-diphosphate reductase alpha chain: JO40_04135; ribonucleoside-diphosphate reductase beta chain: JO40_04240.
(8) dUDP <=> dUTP. Reaction R02331. No gene is listed for this step.

Guanine ribonucleotide biosynthesis, IMP => GDP,GTP (module M00050, partly present)
(1) IMP => Xanthosine 5'-phosphate. IMP + NAD+ + H2O <=> Xanthosine 5'-phosphate + NADH + H+ (R01130, EC 1.1.1.205). Catalysed by IMP dehydrogenase: JO40_03465.
(2) Xanthosine 5'-phosphate => GMP. ATP + Xanthosine 5'-phosphate + Ammonia <=> AMP + Diphosphate + GMP (R01230, EC 6.3.5.2). Catalysed by GMP synthase (glutamine-hydrolysing): JO40_10620. Alternatively: ATP + Xanthosine 5'-phosphate + L-Glutamine + H2O <=> AMP + Diphosphate + GMP + L-Glutamate (R01231, EC 6.3.5.2). Catalysed by GMP synthase (glutamine-hydrolysing): JO40_10620.
(3) GMP <=> GDP. Reaction R00332. No gene is listed for this step.
(4) GDP <=> GTP. Reaction R00330. No gene is listed for this step.

Pyrimidine ribonucleotide biosynthesis, UMP => UDP/UTP,CDP/CTP (module M00052, partly present)
(1) UMP <=> UDP. ATP + UMP <=> ADP + UDP (R00158, EC 2.7.4.22). Catalysed by uridylate kinase: JO40_07710.
(2) UDP <=> UTP. Reaction R00156. No gene is listed for this step.
(3) UTP => CTP. ATP + UTP + Ammonia <=> ADP + Orthophosphate + CTP (R00571, EC 6.3.4.2). Catalysed by CTP synthase: JO40_01765. Alternatively: ATP + UTP + L-Glutamine + H2O <=> ADP + Orthophosphate + CTP + L-Glutamate (R00573, EC 6.3.4.2). Catalysed by CTP synthase: JO40_01765.
(4) CTP <=> CDP. Reaction R00570. No gene is listed for this step.

Pyrimidine deoxyribonucleotide biosynthesis, UDP => dTTP (module M00938, partly present)
(1) UDP <=> dUDP. Reaction R02018 (JO40_04135, JO40_04240), as in step 7 of module M00053.
(2) dUDP <=> dUTP. Reaction R02331. No gene is listed for this step.
(3) dUTP => dUMP. dUTP + H2O <=> dUMP + Diphosphate (R02100, EC 3.6.1.23). Catalysed by dUTP diphosphatase: JO40_01590.
(4) dUMP => dTMP. Reaction R02101 or R06613. No gene is listed for this step.
(5) dTMP => dTDP. ATP + dTMP <=> ADP + dTDP (R02094, EC 2.7.4.9). Catalysed by dTMP kinase: JO40_05125.
(6) dTDP <=> dTTP. Reaction R02093. No gene is listed for this step.

Adenine ribonucleotide biosynthesis, IMP => ADP,ATP (module M00049, partly present)
(1) IMP => N6-(1,2-Dicarboxyethyl)-AMP. Reaction R01135. No gene is listed for this step.
(2) N6-(1,2-Dicarboxyethyl)-AMP => AMP. N6-(1,2-Dicarboxyethyl)-AMP <=> Fumarate + AMP (R01083, EC 4.3.2.2). Catalysed by adenylosuccinate lyase: JO40_11810.
(3) AMP <=> ADP. ATP + AMP <=> 2 ADP (R00127, EC 2.7.4.3). Catalysed by adenylate kinase: JO40_08665.
(4) ADP <=> ATP. Reaction R00331. No gene is listed for this step.

Further reactions
* Inosine <=> Hypoxanthine. Inosine + Orthophosphate <=> Hypoxanthine + alpha-D-Ribose 1-phosphate (R01863, EC 2.4.2.1). Catalysed by purine-nucleoside phosphorylase: JO40_04275.
* Guanosine <=> Guanine. Guanosine + Orthophosphate <=> Guanine + alpha-D-Ribose 1-phosphate (R02147, EC 2.4.2.1). Catalysed by purine-nucleoside phosphorylase: JO40_04275.
* Adenine <=> AMP. AMP + Diphosphate <=> Adenine + 5-Phospho-alpha-D-ribose 1-diphosphate (R00190, EC 2.4.2.7). Catalysed by adenine phosphoribosyltransferase: JO40_10760.
* Deoxyguanosine <=> Guanine. Deoxyguanosine + Orthophosphate <=> Guanine + 2-Deoxy-D-ribose 1-phosphate (R01969, EC 2.4.2.1). Catalysed by purine-nucleoside phosphorylase: JO40_04275.
* Uracil => UMP. UMP + Diphosphate <=> Uracil + 5-Phospho-alpha-D-ribose 1-diphosphate (R00966, EC 2.4.2.9). Catalysed by uracil phosphoribosyltransferase: JO40_11405.
* Uridine => UMP. ATP + Uridine <=> ADP + UMP (R00964, EC 2.7.1.48). Catalysed by uridine kinase: JO40_00950.
* Uridine => UMP. GTP + Uridine <=> GDP + UMP (R00968, EC 2.7.1.48). Catalysed by uridine kinase: JO40_00950.
* Uridine <=> Uracil. Uridine + Orthophosphate <=> Uracil + alpha-D-Ribose 1-phosphate (R01876, EC 2.4.2.2). Catalysed by pyrimidine-nucleoside phosphorylase: JO40_01440.
* Cytidine => CMP. ATP + Cytidine <=> ADP + CMP (R00513, EC 2.7.1.48). Catalysed by uridine kinase: JO40_00950.
* CMP <=> CDP. ATP + CMP <=> ADP + CDP (R00512, EC 2.7.4.25). Catalysed by CMP/dCMP kinase: JO40_08425.
* Cytidine => CMP. GTP + Cytidine <=> GDP + CMP (R00517, EC 2.7.1.48). Catalysed by uridine kinase: JO40_00950.
* Cytidine <=> Cytosine. Cytidine + Orthophosphate <=> Cytosine + alpha-D-Ribose 1-phosphate (R02296, EC 2.4.2.2). Catalysed by pyrimidine-nucleoside phosphorylase: JO40_01440.
* dCMP => dUMP. dCMP + H2O <=> dUMP + Ammonia (R01663, EC 3.5.4.12). Catalysed by dCMP deaminase: JO40_01615.
* dUMP => dUDP. ATP + dUMP <=> ADP + dUDP (R02098, EC 2.7.4.9). Catalysed by dTMP kinase: JO40_05125.
* dCMP <=> dCDP. ATP + dCMP <=> ADP + dCDP (R01665, EC 2.7.4.25). Catalysed by CMP/dCMP kinase: JO40_08425.
* Thymidine <=> Thymine. Thymidine + Orthophosphate <=> Thymine + 2-Deoxy-D-ribose 1-phosphate (R01570, EC 2.4.2.2). Catalysed by pyrimidine-nucleoside phosphorylase: JO40_01440.
* dTTP => dTMP. dTTP + H2O <=> dTMP + Diphosphate (R11323, EC 3.6.1.-). Catalysed by nucleoside triphosphate pyrophosphatase: JO40_00085.
* Adenosine <=> Adenine. Adenosine + Orthophosphate <=> Adenine + alpha-D-Ribose 1-phosphate (R01561, EC 2.4.2.1). Catalysed by purine-nucleoside phosphorylase: JO40_04275.
* Xanthosine <=> Xanthine. Xanthosine + Orthophosphate <=> Xanthine + alpha-D-Ribose 1-phosphate (R02297, EC 2.4.2.1). Catalysed by purine-nucleoside phosphorylase: JO40_04275.
* ATP => dATP. ATP + Formate <=> dATP + CO2 + H2O (R11634, EC 1.1.98.6). Catalysed by ribonucleoside-triphosphate reductase (formate): JO40_12025.
* GTP => dGTP. GTP + Formate <=> dGTP + CO2 + H2O (R11633, EC 1.1.98.6). Catalysed by ribonucleoside-triphosphate reductase (formate): JO40_12025.
* UTP => UMP. UTP + H2O <=> UMP + Diphosphate (R00662, EC 3.6.1.-). Catalysed by nucleoside triphosphate pyrophosphatase: JO40_00085.
* UTP => dUTP. UTP + Formate <=> dUTP + CO2 + H2O (R11635, EC 1.1.98.6). Catalysed by ribonucleoside-triphosphate reductase (formate): JO40_12025.
* CTP => CMP. CTP + H2O <=> CMP + Diphosphate (R00515, EC 3.6.1.-). Catalysed by nucleoside triphosphate pyrophosphatase: JO40_00085.
* CTP => dCTP. CTP + Formate <=> dCTP + CO2 + H2O (R11636, EC 1.1.98.6). Catalysed by ribonucleoside-triphosphate reductase (formate): JO40_12025.
* XTP => Xanthosine 5'-phosphate. XTP + H2O <=> Xanthosine 5'-phosphate + Diphosphate (R02720, EC 3.6.1.66). Catalysed by XTP/dITP diphosphohydrolase: JO40_07530.
* dITP => 2'-Deoxyinosine 5'-phosphate. dITP + H2O <=> 2'-Deoxyinosine 5'-phosphate + Diphosphate (R03531, EC 3.6.1.66). Catalysed by XTP/dITP diphosphohydrolase: JO40_07530.
* Deoxyinosine <=> Hypoxanthine. Deoxyinosine + Orthophosphate <=> Hypoxanthine + 2-Deoxy-D-ribose 1-phosphate (R02748, EC 2.4.2.1). Catalysed by purine-nucleoside phosphorylase: JO40_04275.
* dAMP <=> dADP. ATP + dAMP <=> ADP + dADP (R01547, EC 2.7.4.3). Catalysed by adenylate kinase: JO40_08665.
* Deoxyadenosine <=> Adenine. Deoxyadenosine + Orthophosphate <=> Adenine + 2-Deoxy-D-ribose 1-phosphate (R02557, EC 2.4.2.1). Catalysed by purine-nucleoside phosphorylase: JO40_04275.
